One subsystem of 2702.151 (emmamglass/Gardnerella_Pangenome), a genome-scale metabolic model of Gardnerella vaginalis: 4 reactions and 3 genes.
The model file names no subsystems; reactions are grouped by the subsystem or pathway that their identifiers have in BiGG, VMH, KEGG or MetaCyc, so a group may be only a fragment of its pathway.
The model names genes by KEGG entries, such as gvh:HMPREF9231_0304. These are probably homologs, not this organism's own genes.

reaction | equation | compartment | EC | gene rule | PMID
Propionyl-Coa Carboxylase | Propionyl-CoA + H2CO3 + ATP => ADP + D-methylmalonyl-CoA + Phosphate + H+ | cytosol | 6.4.1.3 | gvh:HMPREF9231_0304 or gva:HMPREF0424_1199 | -
Valine Transaminase | 2-Oxoglutarate + L-Valine <=> L-Glutamate + 3-Methyl-2-oxobutanoate | cytosol | 2.6.1.42, 2.6.1.6 | gva:HMPREF0424_0858 | -
Isoleucine Transaminase | 2-Oxoglutarate + L-Isoleucine <=> 3MOP + L-Glutamate | cytosol | 2.6.1.42 | gva:HMPREF0424_0858 | -
BRANCHED-CHAINAMINOTRANSFERLEU-RXN | 2-Oxoglutarate + L-Leucine <=> 4MOP + L-Glutamate | cytosol | 2.6.1.42, 2.6.1.6, 2.6.1.67 | gva:HMPREF0424_0858 | -

Genes: gvh:HMPREF9231_0304, gva:HMPREF0424_1199, gva:HMPREF0424_0858

Subsystem: Valine, leucine and isoleucine degradation